One subsystem of GCF_019131515.1 (pascalaldo/bigg_models_data), a genome-scale metabolic model of an organism or community that the file does not name: 9 reactions and 15 genes.
The model file names no subsystems; reactions are grouped by the subsystem or pathway that their identifiers have in BiGG, VMH, KEGG or MetaCyc, so a group may be only a fragment of its pathway.

1. Alanine racemase, EC 5.1.1.1
   L-Alanine <-> D-Alanine  (cytosol)
   Genes: CLOINNGCF_019131515_00615 or CLOINNGCF_019131515_03060 or CLOINNGCF_019131515_11940

2. L-alanine transaminase, EC 2.6.1.2
   2-Oxoglutarate + L-Alanine <-> L-Glutamate + Pyruvate  (cytosol)
   Genes: CLOINNGCF_019131515_01500 or CLOINNGCF_019131515_20610

3. Aspartate transaminase, EC 2.6.1.1
   2-Oxoglutarate + L-Aspartate <-> L-Glutamate + Oxaloacetate  (cytosol)
   Genes: CLOINNGCF_019131515_15400 or CLOINNGCF_019131515_22695

4. E L-alanine-alpha-keto acid aminotransferase, EC 2.6.1.12
   L-Alanine + Oxaloacetate <-> L-Aspartate + Pyruvate  (cytosol)
   Genes: CLOINNGCF_019131515_05440

5. Asparagine synthase (glutamine-hydrolysing), EC 6.3.5.4
   L-Aspartate + ATP + L-Glutamine + H2O -> AMP + L-Asparagine + L-Glutamate + H+ + Diphosphate  (cytosol)
   Genes: CLOINNGCF_019131515_10930 or CLOINNGCF_019131515_12500 or CLOINNGCF_019131515_23075

6. L-asparaginase, EC 3.5.1.1, 3.5.1.38, 3.5.5.4
   L-Asparagine + H2O -> L-Aspartate + Ammonium  (cytosol)
   Genes: CLOINNGCF_019131515_05995 or CLOINNGCF_019131515_10930

7. Asparagine synthetase, EC 6.3.1.1, 6.3.5.4
   L-Aspartate + ATP + Ammonium -> AMP + L-Asparagine + H+ + Diphosphate  (cytosol)
   Genes: CLOINNGCF_019131515_14670

8. Aspartate racemase, EC 5.1.1.13
   D-Aspartate <-> L-Aspartate  (cytosol)
   Genes: CLOINNGCF_019131515_01010

9. L-aspartase, EC 4.3.1.1
   L-Aspartate -> Fumarate + Ammonium  (cytosol)
   Genes: CLOINNGCF_019131515_23020

Subsystem: Alanine and Aspartate Metabolism